Reactions with no subsystem in Pseudomonas putida (part 1 of 4)
Subsystem of Pseudomonas putida GB-1 SEED model (ModelSEED/ProjectNotebooks), a genome-scale metabolic model of Pseudomonas putida. It holds 677 reactions and 596 genes.

reaction | equation | compartment | EC | gene rule | PMID
PIt8 | Phosphate [extracellular] + 3 Na+ [extracellular] ⇌ Phosphate [cytosol] + 3 Na+ [cytosol] | several | 2.A.58.-.- | peg.161 | -
glucarate transport in via proton symport | H+ [extracellular] + D-Glucarate [extracellular] ⇌ H+ [cytosol] + D-Glucarate [cytosol] | several | 2.A.3.1.- | peg.2301 | -
D-Glucuronolactone:NAD+ oxidoreductase | 2 H2O + NAD + Glucurone ⇌ NADH + 3 H+ + D-Glucarate | cytosol | 1.2.1.3 | (peg.2299) or (peg.3229) | -
D-glucarate hydro-lyase | D-Glucarate → H2O + 2-Dehydro-3-deoxy-D-glucarate | cytosol | 4.2.1.40 | peg.4736 | -
Lysophospholipase L2 (2-acylglycerophosphoglycerol, n-C18:1) | H2O + 2-Acyl-sn-glycero-3-phosphoglycerol octadec-11-enoyl ⇌ H+ + Glycerophosphoglycerol + octadecenoate | cytosol | 3.1.1.5 | (peg.4032) or (peg.5180) | -
Lysophospholipase L2 (2-acylglycerophosphoglycerol, n-C18:0) | H2O + 2-Acyl-sn-glycero-3-phosphoglycerol octadecanoyl ⇌ H+ + Glycerophosphoglycerol + ocdca_C18H35O2 | cytosol | 3.1.1.5 | (peg.4032) or (peg.5180) | -
Lysophospholipase L1 (2-acylglycerophosphoglycerol, n-C12:0) (periplasm) | H2O + 1-Acyl-sn-glycero-3-phosphoglycerol dodecanoyl ⇌ H+ + ddca + Glycerophosphoglycerol | cytosol | 3.1.1.5 | (peg.4032) or (peg.5180) | -
Lysophospholipase L1 (2-acylglycerophosphoethanolamine, n-C12:0) (periplasm) | H2O + 1-Acyl-sn-glycero-3-phosphoethanolamine dodecanoyl ⇌ H+ + Glycerophosphoethanolamine + ddca | cytosol | 3.1.1.5 | (peg.4032) or (peg.5180) | -
Lysophospholipase L2 (2-acylglycerophosphoethanolamine, n-C16:1) | H2O + 2-Acyl-sn-glycero-3-phosphoethanolamine hexadec-9-enoyl ⇌ H+ + Glycerophosphoethanolamine + hexadecenoate | cytosol | 3.1.1.5 | (peg.4032) or (peg.5180) | -
Lysophospholipase L1 (2-acylglycerophosphoethanolamine, n-C16:1) (periplasm) | H2O + 1-Acyl-sn-glycero-3-phosphoethanolamine hexadec-9-enoyl ⇌ H+ + Glycerophosphoethanolamine + hexadecenoate | cytosol | 3.1.1.5 | (peg.4032) or (peg.5180) | -
Lysophospholipase L1 (2-acylglycerophosphoethanolamine, n-C18:1) (periplasm) | H2O + L-2-Lysophosphatidylethanolamine ⇌ H+ + Glycerophosphoethanolamine + octadecenoate | cytosol | 3.1.1.5 | (peg.4032) or (peg.5180) | -
Lysophospholipase L2 (2-acylglycerophosphoethanolamine, n-C18:1) | H2O + 2-Acyl-sn-glycero-3-phosphoethanolamine octadec-11-enoyl ⇌ H+ + Glycerophosphoethanolamine + octadecenoate | cytosol | 3.1.1.5 | (peg.4032) or (peg.5180) | -
Lysophospholipase L1 (2-acylglycerophosphoethanolamine, n-C14:1) (periplasm) | H2O + 1-Acyl-sn-glycero-3-phosphoethanolamine tetradec-7-enoyl ⇌ H+ + Glycerophosphoethanolamine + tetradecenoate | cytosol | 3.1.1.5 | (peg.4032) or (peg.5180) | -
Lysophospholipase L2 (2-acylglycerophosphoethanolamine, n-C14:1) | H2O + 2-Acyl-sn-glycero-3-phosphoethanolamine tetradec-7-enoyl ⇌ H+ + Glycerophosphoethanolamine + tetradecenoate | cytosol | 3.1.1.5 | (peg.4032) or (peg.5180) | -
Lysophospholipase L2 (2-acylglycerophosphoethanolamine, n-C18:0) | H2O + 2-Acyl-sn-glycero-3-phosphoethanolamine (n-C18:0) ⇌ H+ + Glycerophosphoethanolamine + ocdca_C18H35O2 | cytosol | 3.1.1.5 | (peg.4032) or (peg.5180) | -
Lysophospholipase L1 (2-acylglycerophosphoethanolamine, n-C16:0) (periplasm) | H2O + 1-Acyl-sn-glycero-3-phosphoethanolamine hexadecanoyl ⇌ H+ + Palmitate + Glycerophosphoethanolamine | cytosol | 3.1.1.5 | (peg.4032) or (peg.5180) | -
Lysophospholipase L1 (2-acylglycerophosphoglycerol, n-C16:0) (periplasm) | H2O + 1-Acyl-sn-glycero-3-phosphoglycerol hexadecanoyl ⇌ H+ + Palmitate + Glycerophosphoglycerol | cytosol | 3.1.1.5 | (peg.4032) or (peg.5180) | -
Lysophospholipase L2 (2-acylglycerophosphotidate, n-C16:0) | H2O + 2-hexadecanoyl-sn-glycerol 3-phosphate ⇌ H+ + Glycerol-3-phosphate + Palmitate | cytosol | 3.1.1.5 | (peg.4032) or (peg.5180) | -
Lysophospholipase L1 (2-acylglycerophosphotidate, n-C16:1) (periplasm) | H2O + 1-hexadec-9-enoyl-sn-glycerol 3-phosphate ⇌ H+ + Glycerol-3-phosphate + hexadecenoate | cytosol | 3.1.1.5 | (peg.4032) or (peg.5180) | -
Lysophospholipase L2 (2-acylglycerophosphotidate, n-C18:1) | H2O + 2-octadec-11-enoyl-sn-glycerol 3-phosphate ⇌ H+ + Glycerol-3-phosphate + octadecenoate | cytosol | 3.1.1.5 | (peg.4032) or (peg.5180) | -
Phosphatidylglycerol synthase (n-C18:0) | Glycerol-3-phosphate + CDP-1,2-dioctadecanoylglycerol ⇌ CMP + Phosphatidylglycerophosphate dioctadecanoyl | cytosol | 2.7.8.5 | peg.3645 | -
phosphatidylglycerol phosphate phosphatase (n-C18:0) | H2O + Phosphatidylglycerophosphate dioctadecanoyl → Phosphate + H+ + Phosphatidylglycerol dioctadecanoyl | cytosol | 3.1.3.27 | peg.561 | -
stearoyl-cardiolipin synthase | 2 Phosphatidylglycerol dioctadecanoyl ⇌ Glycerol + Stearoylcardiolipin (B. subtilis) | cytosol | - | (peg.2615) or (peg.4431) or (peg.5293) or (peg.5379) | -
isohexadecanoyl-cardiolipin synthase | 2 Diisohexadecanoylphosphatidylglycerol ⇌ Glycerol + Isohexadecanoylcardiolipin (B. subtilis) | cytosol | - | (peg.2615) or (peg.4431) or (peg.5293) or (peg.5379) | -
isopentadecanoyl-cardiolipin synthase | 2 Diisopentadecanoylphosphatidylglycerol ⇌ Glycerol + Isopentadecanoylcardiolipin (B. subtilis) | cytosol | - | (peg.2615) or (peg.4431) or (peg.5293) or (peg.5379) | -
isotetradecanoyl-cardiolipin synthase | 2 Diisotetradecanoylphosphatidylglycerol ⇌ Glycerol + Isotetradecanoylcardiolipin (B. subtilis) | cytosol | - | (peg.2615) or (peg.4431) or (peg.5293) or (peg.5379) | -
palmitoyl-cardiolipin synthase | 2 Phosphatidylglycerol dihexadecanoyl ⇌ Glycerol + Palmitoylcardiolipin (B. subtilis) | cytosol | - | (peg.2615) or (peg.4431) or (peg.5293) or (peg.5379) | -
isoheptadecanoyl-cardiolipin synthase | 2 Diisoheptadecanoylphosphatidylglycerol ⇌ Glycerol + Isoheptadecanoylcardiolipin (B. subtilis) | cytosol | - | (peg.2615) or (peg.4431) or (peg.5293) or (peg.5379) | -
Glycerophosphodiester phosphodiesterase (Glycerophosphoglycerol) | H2O + Glycerophosphoglycerol ⇌ Glycerol-3-phosphate + Glycerol | cytosol | 3.1.4.46 | peg.1680 | -
Lysophospholipase L1 (2-acylglycerophosphotidate, n-C18:0) (periplasm) | H2O + 1-octadecanoyl-sn-glycerol 3-phosphate ⇌ H+ + Glycerol-3-phosphate + ocdca_C18H35O2 | cytosol | 3.1.1.5 | (peg.4032) or (peg.5180) | -
glycerol-3-phosphate acyltransferase (C14:0) | Glycerol-3-phosphate + Myristoyl-ACP → ACP + 1-tetradecanoyl-sn-glycerol 3-phosphate | cytosol | 2.3.1.15 | (peg.1118) or (peg.1477 and peg.417) | -
2-methylpropionyl-CoA:[acyl-carrier-protein] transferase | Isobutyryl-CoA + ACP ⇌ CoA + isobutyryl-ACP | cytosol | 2.3.1.0 | peg.1478 | -
2-methylpropionyl-ACP:malonyl-[acyl-carrier-protein] C-acyltransferase (decarboxylating) | H+ + Malonyl-acyl-carrierprotein- + isobutyryl-ACP → CO2 + ACP + 4-methyl-3-oxo-pentanoyl-ACP | cytosol | 2.3.1.0 | peg.1481 and peg.3914 | -
3-methylbutanoyl-CoA:[acyl-carrier-protein] transferase | Isovaleryl-CoA + ACP ⇌ CoA + isovaleryl-ACP | cytosol | 2.3.1.0 | peg.1478 | -
3-methylbutanoyl-ACP:malonyl-[acyl-carrier-protein] C-acyltransferase (decarboxylating) | H+ + Malonyl-acyl-carrierprotein- + isovaleryl-ACP → CO2 + ACP + 5-methyl-3-oxo-hexanoyl-ACP | cytosol | 2.3.1.0 | peg.1481 and peg.3914 | -
14-methyl-pentadecanoyl-ACP:[acyl-carrier-protein] transferase | CoA + 14-methyl-pentadecanoyl-ACP ⇌ fa6coa + ACP | cytosol | 2.3.1.0 | peg.1478 | -
isohexadecanoyl-1-acylglycerol-3-phosphate O-acyltransferase | fa6coa + 1-isohexadecanoyl-sn-glycerol 3-phosphate → CoA + 1,2-diisohexadecanoyl-sn-glycerol 3-phosphate | cytosol | 2.3.1.51 | (peg.1413) or (peg.4437) or (peg.74) | -
isohexadecanoyl-phosphatidate cytidylyltransferase | CTP + 1,2-diisohexadecanoyl-sn-glycerol 3-phosphate ⇌ PPi + CDP-1,2-diisohexadecanoylglycerol | cytosol | 2.7.7.41 | peg.1143 | -
isohexadecanoyl-CDPdiacylglycerol:sn-glycerol-3-phosphate 3-phosphatidyltransferase | Glycerol-3-phosphate + CDP-1,2-diisohexadecanoylglycerol ⇌ CMP + Diisohexadecanoylphosphatidylglycerophosphate | cytosol | 2.7.8.5 | peg.3645 | -
isohexadecanoyl-Phosphatidylglycerophosphate phosphohydrolase | H2O + Diisohexadecanoylphosphatidylglycerophosphate → Phosphate + H+ + Diisohexadecanoylphosphatidylglycerol | cytosol | 3.1.3.27 | peg.561 | -
isohexadecanoyl-CDPdiacylglycerol-serine O-phosphatidyltransferase | L-Serine + CDP-1,2-diisohexadecanoylglycerol → CMP + H+ + Diisohexadecanoylphosphatidylserine | cytosol | 2.7.8.8 | peg.4645 | -
isohexadecanoyl-phosphatidylserine decarboxylase | 2 H+ + Diisohexadecanoylphosphatidylserine ⇌ CO2 + Diisohexadecanoylphosphatidylethanolamine | cytosol | 4.1.1.65 | peg.4929 | -
isohexadecanoyl-Diacylglycerol kinase | ATP + 1,2-Diisohexadecanoyl-sn-glycerol ⇌ ADP + 1,2-diisohexadecanoyl-sn-glycerol 3-phosphate | cytosol | 2.7.1.107 | peg.1229 | -
isohexadecanoyl-glycerol-3-phosphate O-acyltransferase | Glycerol-3-phosphate + fa6coa → CoA + 1-isohexadecanoyl-sn-glycerol 3-phosphate | cytosol | 2.3.1.15 | (peg.1118) or (peg.1477 and peg.417) | -
12-methyl-tridecanoyl-ACP:[acyl-carrier-protein] transferase | CoA + 12-methyl-tridecanoyl-ACP ⇌ fa1coa + ACP | cytosol | 2.3.1.0 | peg.1478 | -
isotetradecanoyl-glycerol-3-phosphate O-acyltransferase | Glycerol-3-phosphate + fa1coa → CoA + 1-isotetradecanoyl-sn-glycerol 3-phosphate | cytosol | 2.3.1.15 | (peg.1118) or (peg.1477 and peg.417) | -
isotetradecanoyl-1-acylglycerol-3-phosphate O-acyltransferase | fa1coa + 1-isotetradecanoyl-sn-glycerol 3-phosphate → CoA + 1,2-diisotetradecanoyl-sn-glycerol 3-phosphate | cytosol | 2.3.1.51 | (peg.1413) or (peg.4437) or (peg.74) | -
isotetradecanoyl-Diacylglycerol kinase | ATP + 1,2-Diisotetradecanoyl-sn-glycerol ⇌ ADP + 1,2-diisotetradecanoyl-sn-glycerol 3-phosphate | cytosol | 2.7.1.107 | peg.1229 | -
isotetradecanoyl-phosphatidate cytidylyltransferase | CTP + 1,2-diisotetradecanoyl-sn-glycerol 3-phosphate ⇌ PPi + CDP-1,2-diisotetradecanoylglycerol | cytosol | 2.7.7.41 | peg.1143 | -
isotetradecanoyl-CDPdiacylglycerol:sn-glycerol-3-phosphate 3-phosphatidyltransferase | Glycerol-3-phosphate + CDP-1,2-diisotetradecanoylglycerol ⇌ CMP + Diisotetradecanoylphosphatidylglycerophosphate | cytosol | 2.7.8.5 | peg.3645 | -
isotetradecanoyl-Phosphatidylglycerophosphate phosphohydrolase | H2O + Diisotetradecanoylphosphatidylglycerophosphate → Phosphate + H+ + Diisotetradecanoylphosphatidylglycerol | cytosol | 3.1.3.27 | peg.561 | -
isotetradecanoyl-CDPdiacylglycerol-serine O-phosphatidyltransferase | L-Serine + CDP-1,2-diisotetradecanoylglycerol → CMP + H+ + Diisotetradecanoylphosphatidylserine | cytosol | 2.7.8.8 | peg.4645 | -
isotetradecanoyl-phosphatidylserine decarboxylase | 2 H+ + Diisotetradecanoylphosphatidylserine ⇌ CO2 + Diisotetradecanoylphosphatidylethanolamine | cytosol | 4.1.1.65 | peg.4929 | -
hexadecanoyl-ACP:[acyl-carrier-protein] transferase | CoA + hexadecanoyl-acp ⇌ Palmitoyl-CoA + ACP | cytosol | 2.3.1.2 | peg.1478 | -
palmitoyl-glycerol-3-phosphate O-acyltransferase | Glycerol-3-phosphate + Palmitoyl-CoA → CoA + 1-hexadecanoyl-sn-glycerol 3-phosphate | cytosol | 2.3.1.15 | (peg.1118) or (peg.1477 and peg.417) | -
Lysophospholipase L1 (2-acylglycerophosphotidate, n-C16:0) (periplasm) | H2O + 1-hexadecanoyl-sn-glycerol 3-phosphate ⇌ H+ + Glycerol-3-phosphate + Palmitate | cytosol | 3.1.1.5 | (peg.4032) or (peg.5180) | -
Lysophospholipase L2 (2-acylglycerophosphotidate, n-C14:0) | H2O + 2-tetradecanoyl-sn-glycerol 3-phosphate ⇌ H+ + Glycerol-3-phosphate + Myristic acid | cytosol | 3.1.1.5 | (peg.4032) or (peg.5180) | -
isoheptadecanoyl-CDPdiacylglycerol:sn-glycerol-3-phosphate 3-phosphatidyltransferase | Glycerol-3-phosphate + CDP-1,2-diisoheptadecanoylglycerol ⇌ CMP + Diisoheptadecanoylphosphatidylglycerophosphate | cytosol | 2.7.8.5 | peg.3645 | -
isoheptadecanoyl-Phosphatidylglycerophosphate phosphohydrolase | H2O + Diisoheptadecanoylphosphatidylglycerophosphate → Phosphate + H+ + Diisoheptadecanoylphosphatidylglycerol | cytosol | 3.1.3.27 | peg.561 | -
Biomass | 40 H2O + 40 ATP + 3.5966e-06 NAD + 3.21316e-06 NADP + 3.11643e-06 CoA + 1.35281e-05 PPi + 3.04081e-06 FAD + 9.67867e-06 Pyridoxal phosphate + 5.9673e-06 S-Adenosyl-L-methionine + 6.88137e-06 AMP + 4.329e-05 Mn2+ + 5.39898e-06 GDP + 3.663e-05 Zn2+ + 4.57875e-06 GTP + 7.39426e-06 CMP + 2.48016e-05 Sulfate + 4.96032e-06 CTP + 5.62873e-06 TPP + 3.77929e-05 Cu2+ + 5.95238e-05 Ca2+ + 5.37461e-06 Tetrahydrofolate + 5.93754e-06 CDP + 6.80272e-05 Cl- + 6.57722e-06 GMP + 4.03551e-05 Co2+ + 1.50789e-06 Calomide + 5.0551e-06 10-Formyltetrahydrofolate + 6.10501e-05 K+ + 6.33232e-06 Riboflavin + 9.92063e-05 Mg + 1.60875e-05 Spermidine + 5.20996e-06 5-Methyltetrahydrofolate + 6.76407e-05 Bactoprenyl diphosphate + 4.2517e-05 Fe2+ + 4.2517e-05 fe3 + 0.025 DNA + 0.05 mRNA + 0.5 Protein + 6.66933e-06 ACP + 3.39167e-06 2-Demethylmenaquinone 8 + 1.49844e-05 core oligosaccharide lipid A + 3.32535e-06 Menaquinone 8 + 1.11557e-05 phosphatidylethanolamine dioctadecanoyl + 1.0725e-05 Phosphatidylglycerol dioctadecanoyl + 3.27955e-06 Ubiquinone-8 + 3.15338e-05 Peptidoglycan polymer (n subunits) + 1.15902e-05 Diisoheptadecanoylphosphatidylethanolamine + 1.15902e-05 Dianteisoheptadecanoylphosphatidylethanolamine + 1.11259e-05 Diisoheptadecanoylphosphatidylglycerol + 1.11259e-05 Dianteisoheptadecanoylphosphatidylglycerol + 5.69995e-06 Stearoylcardiolipin (B. subtilis) + 5.92698e-06 Isoheptadecanoylcardiolipin (B. subtilis) + 5.92698e-06 Anteisoheptadecanoylcardiolipin (B. subtilis) → 40 ADP + 40 Phosphate + 40 H+ + 1.50789e-06 Dimethylbenzimidazole + 1.50789e-06 Cobinamide + Biomass + 6.66933e-06 apo-ACP + 3.15338e-05 Peptidoglycan polymer (n-1 subunits) | cytosol | - | BOF | -
Peptidoglycan subunit synthesis | Undecaprenyl-diphospho-N-acetylmuramoyl--N-acetylglucosamine-L-ala-D-glu-meso-2-6-diaminopimeloyl-D-ala-D-ala + Peptidoglycan polymer (n-1 subunits) ⇌ Bactoprenyl diphosphate + Peptidoglycan polymer (n subunits) | cytosol | - | (peg.4651) or (peg.5102) or (peg.612) | -
isopentadecanoyl-glycerol-3-phosphate O-acyltransferase | Glycerol-3-phosphate + fa3coa → CoA + 1-isopentadecanoyl-sn-glycerol 3-phosphate | cytosol | 2.3.1.15 | (peg.1118) or (peg.1477 and peg.417) | -
isopentadecanoyl-1-acylglycerol-3-phosphate O-acyltransferase | fa3coa + 1-isopentadecanoyl-sn-glycerol 3-phosphate → CoA + 1,2-diisopentadecanoyl-sn-glycerol 3-phosphate | cytosol | 2.3.1.51 | (peg.1413) or (peg.4437) or (peg.74) | -
isopentadecanoyl-phosphatidate cytidylyltransferase | CTP + 1,2-diisopentadecanoyl-sn-glycerol 3-phosphate ⇌ PPi + CDP-1,2-diisopentadecanoylglycerol | cytosol | 2.7.7.41 | peg.1143 | -
isopentadecanoyl-CDPdiacylglycerol:sn-glycerol-3-phosphate 3-phosphatidyltransferase | Glycerol-3-phosphate + CDP-1,2-diisopentadecanoylglycerol ⇌ CMP + Diisopentadecanoylphosphatidylglycerophosphate | cytosol | 2.7.8.5 | peg.3645 | -
isopentadecanoyl-Phosphatidylglycerophosphate phosphohydrolase | H2O + Diisopentadecanoylphosphatidylglycerophosphate → Phosphate + H+ + Diisopentadecanoylphosphatidylglycerol | cytosol | 3.1.3.27 | peg.561 | -
isopentadecanoyl-CDPdiacylglycerol-serine O-phosphatidyltransferase | L-Serine + CDP-1,2-diisopentadecanoylglycerol → CMP + H+ + Diisopentadecanoylphosphatidylserine | cytosol | 2.7.8.8 | peg.4645 | -
isopentadecanoyl-phosphatidylserine decarboxylase | 2 H+ + Diisopentadecanoylphosphatidylserine ⇌ CO2 + Diisopentadecanoylphosphatidylethanolamine | cytosol | 4.1.1.65 | peg.4929 | -
isopentadecanoyl-Diacylglycerol kinase | ATP + 1,2-Diisopentadecanoyl-sn-glycerol ⇌ ADP + 1,2-diisopentadecanoyl-sn-glycerol 3-phosphate | cytosol | 2.7.1.107 | peg.1229 | -
glycerol-3-phosphate dehydrogenase (ubiquinone-8) | Glycerol-3-phosphate + Ubiquinone-8 → Glycerone-phosphate + Ubiquinol-8 | cytosol | 1.1.99.5 | peg.4311 | -
D-Fructose 1-phosphate D-glyceraldehyde-3-phosphate-lyase | D-fructose-1-phosphate ⇌ Glycerone-phosphate + D-Glyceraldehyde | cytosol | 4.1.2.13 | peg.4977 | -
Phosphatidylglycerol synthase (n-C12:0) | Glycerol-3-phosphate + CDP-1,2-didodecanoylglycerol ⇌ CMP + Phosphatidylglycerophosphate didodecanoyl | cytosol | 2.7.8.5 | peg.3645 | -
phosphatidylglycerol phosphate phosphatase (n-C14:0) | H2O + Phosphatidylglycerophosphate didodecanoyl → Phosphate + H+ + Phosphatidylglycerol didodecanoyl | cytosol | 3.1.3.27 | peg.561 | -
anteisoheptadecanoyl-glycerol-3-phosphate O-acyltransferase | Glycerol-3-phosphate + fa12coa → CoA + 1-anteisoheptadecanoyl-sn-glycerol 3-phosphate | cytosol | 2.3.1.15 | (peg.1118) or (peg.1477 and peg.417) | -
anteisoheptadecanoyl-1-acylglycerol-3-phosphate O-acyltransferase | fa12coa + 1-anteisoheptadecanoyl-sn-glycerol 3-phosphate → CoA + 1,2-dianteisoheptadecanoyl-sn-glycerol 3-phosphate | cytosol | 2.3.1.51 | (peg.1413) or (peg.4437) or (peg.74) | -
anteisoheptadecanoyl-phosphatidate cytidylyltransferase | CTP + 1,2-dianteisoheptadecanoyl-sn-glycerol 3-phosphate ⇌ PPi + CDP-1,2-dianteisoheptadecanoylglycerol | cytosol | 2.7.7.41 | peg.1143 | -
anteisoheptadecanoyl-CDPdiacylglycerol-serine O-phosphatidyltransferase | L-Serine + CDP-1,2-dianteisoheptadecanoylglycerol → CMP + H+ + Dianteisoheptadecanoylphosphatidylserine | cytosol | 2.7.8.8 | peg.4645 | -
anteisoheptadecanoyl-phosphatidylserine decarboxylase | 2 H+ + Dianteisoheptadecanoylphosphatidylserine ⇌ CO2 + Dianteisoheptadecanoylphosphatidylethanolamine | cytosol | 4.1.1.65 | peg.4929 | -
anteisoheptadecanoyl-CDPdiacylglycerol:sn-glycerol-3-phosphate 3-phosphatidyltransferase | Glycerol-3-phosphate + CDP-1,2-dianteisoheptadecanoylglycerol ⇌ CMP + Dianteisoheptadecanoylphosphatidylglycerophosphate | cytosol | 2.7.8.5 | peg.3645 | -
anteisoheptadecanoyl-Phosphatidylglycerophosphate phosphohydrolase | H2O + Dianteisoheptadecanoylphosphatidylglycerophosphate → Phosphate + H+ + Dianteisoheptadecanoylphosphatidylglycerol | cytosol | 3.1.3.27 | peg.561 | -
anteisoheptadecanoyl-cardiolipin synthase | 2 Dianteisoheptadecanoylphosphatidylglycerol ⇌ Glycerol + Anteisoheptadecanoylcardiolipin (B. subtilis) | cytosol | - | (peg.2615) or (peg.4431) or (peg.5293) or (peg.5379) | -
anteisopentadecanoyl-cardiolipin synthase | 2 Dianteisopentadecanoylphosphatidylglycerol ⇌ Glycerol + Anteisopentadecanoylcardiolipin (B. subtilis) | cytosol | - | (peg.2615) or (peg.4431) or (peg.5293) or (peg.5379) | -
glycerol transport in/out via diffusion reversible | Glycerol [cytosol] ⇌ Glycerol [extracellular] | several | - | peg.4308 | -
myristoyl-cardiolipin synthase | 2 Phosphatidylglycerol ditetradecanoyl ⇌ Glycerol + Myristoylcardiolipin (B. subtilis) | cytosol | - | (peg.2615) or (peg.4431) or (peg.5293) or (peg.5379) | -
anteisoheptadecanoyl-Diacylglycerol kinase | ATP + 1,2-Dianteisoheptadecanoyl-sn-glycerol ⇌ ADP + 1,2-dianteisoheptadecanoyl-sn-glycerol 3-phosphate | cytosol | 2.7.1.107 | peg.1229 | -
Lysophospholipase L1 (2-acylglycerophosphotidate, n-C12:0) (periplasm) | H2O + 1-dodecanoyl-sn-glycerol 3-phosphate ⇌ H+ + Glycerol-3-phosphate + ddca | cytosol | 3.1.1.5 | (peg.4032) or (peg.5180) | -
Lysophospholipase L2 (2-acylglycerophosphotidate, n-C18:0) | H2O + 2-octadecanoyl-sn-glycerol 3-phosphate ⇌ H+ + Glycerol-3-phosphate + ocdca | cytosol | 3.1.1.5 | (peg.4032) or (peg.5180) | -
myristoyl-glycerol-3-phosphate O-acyltransferase | Glycerol-3-phosphate + Myristoyl-CoA → CoA + 1-tetradecanoyl-sn-glycerol 3-phosphate | cytosol | 2.3.1.15 | (peg.1118) or (peg.1477 and peg.417) | -
myristoyl-1-acylglycerol-3-phosphate O-acyltransferase | Myristoyl-CoA + 1-tetradecanoyl-sn-glycerol 3-phosphate → CoA + 1,2-ditetradecanoyl-sn-glycerol 3-phosphate | cytosol | 2.3.1.51 | (peg.1413) or (peg.4437) or (peg.74) | -
CDP-diacylglycerol synthetase (n-C14:0) | CTP + 1,2-ditetradecanoyl-sn-glycerol 3-phosphate ⇌ PPi + CDP-1,2-ditetradecanoylglycerol | cytosol | 2.7.7.41 | peg.1143 | -
Phosphatidylserine syntase (n-C14:0) | L-Serine + CDP-1,2-ditetradecanoylglycerol → CMP + H+ + phosphatidylserine ditetradecanoyl | cytosol | 2.7.8.8 | peg.4645 | -
Phosphatidylserine decarboxylase (n-C14:0) | 2 H+ + phosphatidylserine ditetradecanoyl ⇌ CO2 + phosphatidylethanolamine ditetradecanoyl | cytosol | 4.1.1.65 | peg.4929 | -
Phosphatidylglycerol synthase (n-C14:0) | Glycerol-3-phosphate + CDP-1,2-ditetradecanoylglycerol ⇌ CMP + Phosphatidylglycerophosphate ditetradecanoyl | cytosol | 2.7.8.5 | peg.3645 | -
phosphatidylglycerol phosphate phosphatase (n-C14:0) | H2O + Phosphatidylglycerophosphate ditetradecanoyl → Phosphate + H+ + Phosphatidylglycerol ditetradecanoyl | cytosol | 3.1.3.27 | peg.561 | -
diacylglycerol kinase (n-C14:0) | ATP + 1,2-Diacyl-sn-glycerol ditetradecanoyl ⇌ ADP + 1,2-ditetradecanoyl-sn-glycerol 3-phosphate | cytosol | 2.7.1.107 | peg.1229 | -
Lysophospholipase L1 (2-acylglycerophosphotidate, n-C14:0) (periplasm) | H2O + 1-tetradecanoyl-sn-glycerol 3-phosphate ⇌ H+ + Glycerol-3-phosphate + Myristic acid | cytosol | 3.1.1.5 | (peg.4032) or (peg.5180) | -
glycerol-3-phosphate acyltransferase (C16:0) | Glycerol-3-phosphate + Palmitoyl-ACP → ACP + 1-hexadecanoyl-sn-glycerol 3-phosphate | cytosol | 2.3.1.15 | (peg.1118) or (peg.1477 and peg.417) | -
13-methyl-tetra-decanoyl-ACP:[acyl-carrier-protein] transferase | CoA + 13-methyl-tetra-decanoyl-ACP ⇌ fa3coa + ACP | cytosol | 2.3.1.0 | peg.1478 | -
12-methyl-tetra-decanoyl-ACP:[acyl-carrier-protein] transferase | CoA + 12-methyl-tetra-decanoyl-ACP ⇌ fa4coa + ACP | cytosol | 2.3.1.0 | peg.1478 | -
anteisopentadecanoyl-glycerol-3-phosphate O-acyltransferase | Glycerol-3-phosphate + fa4coa → CoA + 1-anteisopentadecanoyl-sn-glycerol 3-phosphate | cytosol | 2.3.1.15 | (peg.1118) or (peg.1477 and peg.417) | -
anteisopentadecanoyl-1-acylglycerol-3-phosphate O-acyltransferase | fa4coa + 1-anteisopentadecanoyl-sn-glycerol 3-phosphate → CoA + 1,2-dianteisopentadecanoyl-sn-glycerol 3-phosphate | cytosol | 2.3.1.51 | (peg.1413) or (peg.4437) or (peg.74) | -
anteisopentadecanoyl-Diacylglycerol kinase | ATP + 1,2-Dianteisopentadecanoyl-sn-glycerol ⇌ ADP + 1,2-dianteisopentadecanoyl-sn-glycerol 3-phosphate | cytosol | 2.7.1.107 | peg.1229 | -
anteisopentadecanoyl-phosphatidate cytidylyltransferase | CTP + 1,2-dianteisopentadecanoyl-sn-glycerol 3-phosphate ⇌ PPi + CDP-1,2-dianteisopentadecanoylglycerol | cytosol | 2.7.7.41 | peg.1143 | -
anteisopentadecanoyl-CDPdiacylglycerol-serine O-phosphatidyltransferase | L-Serine + CDP-1,2-dianteisopentadecanoylglycerol → CMP + H+ + Dianteisopentadecanoylphosphatidylserine | cytosol | 2.7.8.8 | peg.4645 | -
anteisopentadecanoyl-phosphatidylserine decarboxylase | 2 H+ + Dianteisopentadecanoylphosphatidylserine ⇌ CO2 + Dianteisopentadecanoylphosphatidylethanolamine | cytosol | 4.1.1.65 | peg.4929 | -
anteisopentadecanoyl-CDPdiacylglycerol:sn-glycerol-3-phosphate 3-phosphatidyltransferase | Glycerol-3-phosphate + CDP-1,2-dianteisopentadecanoylglycerol ⇌ CMP + Dianteisopentadecanoylphosphatidylglycerophosphate | cytosol | 2.7.8.5 | peg.3645 | -
anteisopentadecanoyl-Phosphatidylglycerophosphate phosphohydrolase | H2O + Dianteisopentadecanoylphosphatidylglycerophosphate → Phosphate + H+ + Dianteisopentadecanoylphosphatidylglycerol | cytosol | 3.1.3.27 | peg.561 | -
2-methylbutanoyl-CoA:[acyl-carrier-protein] transferase | 2-Methylbutyryl-CoA + ACP ⇌ CoA + 2-methylbutyryl-ACP | cytosol | 2.3.1.0 | peg.1478 | -
4-methyl-3-oxo-hexanoyl-ACP:malonyl-[acyl-carrier-protein] C-acyltransferase (decarboxylating) | H+ + Malonyl-acyl-carrierprotein- + 2-methylbutyryl-ACP → CO2 + ACP + 4-methyl-3-oxo-hexanoyl-ACP | cytosol | 2.3.1.0 | peg.1481 and peg.3914 | -
tetradecanoyl-ACP:[acyl-carrier-protein] transferase | CoA + Myristoyl-ACP ⇌ Myristoyl-CoA + ACP | cytosol | 2.3.1.1 | peg.1478 | -
14-methyl-hexa-decanoyl-ACP:[acyl-carrier-protein] transferase | CoA + 14-methyl-hexa-decanoyl-ACP ⇌ fa12coa + ACP | cytosol | 2.3.1.0 | peg.1478 | -
15-methyl-hexa-decanoyl-ACP:[acyl-carrier-protein] transferase | CoA + 15-methyl-hexa-decanoyl-ACP ⇌ fa11coa + ACP | cytosol | 2.3.1.0 | peg.1478 | -
isoheptadecanoyl-1-acylglycerol-3-phosphate O-acyltransferase | fa11coa + 1-isoheptadecanoyl-sn-glycerol 3-phosphate → CoA + 1,2-diisoheptadecanoyl-sn-glycerol 3-phosphate | cytosol | 2.3.1.51 | (peg.1413) or (peg.4437) or (peg.74) | -
isoheptadecanoyl-Diacylglycerol kinase | ATP + 1,2-Diisoheptadecanoyl-sn-glycerol ⇌ ADP + 1,2-diisoheptadecanoyl-sn-glycerol 3-phosphate | cytosol | 2.7.1.107 | peg.1229 | -
isoheptadecanoyl-phosphatidate cytidylyltransferase | CTP + 1,2-diisoheptadecanoyl-sn-glycerol 3-phosphate ⇌ PPi + CDP-1,2-diisoheptadecanoylglycerol | cytosol | 2.7.7.41 | peg.1143 | -
isoheptadecanoyl-CDPdiacylglycerol-serine O-phosphatidyltransferase | L-Serine + CDP-1,2-diisoheptadecanoylglycerol → CMP + H+ + Diisoheptadecanoylphosphatidylserine | cytosol | 2.7.8.8 | peg.4645 | -
isoheptadecanoyl-phosphatidylserine decarboxylase | 2 H+ + Diisoheptadecanoylphosphatidylserine ⇌ CO2 + Diisoheptadecanoylphosphatidylethanolamine | cytosol | 4.1.1.65 | peg.4929 | -
isoheptadecanoyl-glycerol-3-phosphate O-acyltransferase | Glycerol-3-phosphate + fa11coa → CoA + 1-isoheptadecanoyl-sn-glycerol 3-phosphate | cytosol | 2.3.1.15 | (peg.1118) or (peg.1477 and peg.417) | -
stearyl-ACP:[acyl-carrier-protein] transferase | CoA + Octodecanoyl-ACP ⇌ strcoa + ACP | cytosol | 2.3.1.3 | peg.1478 | -
stearoyl-1-acylglycerol-3-phosphate O-acyltransferase | strcoa + 1-octadecanoyl-sn-glycerol 3-phosphate → CoA + 1,2-dioctadecanoyl-sn-glycerol 3-phosphate | cytosol | 2.3.1.51 | (peg.1413) or (peg.4437) or (peg.74) | -
CDP-diacylglycerol synthetase (n-C18:0) | CTP + 1,2-dioctadecanoyl-sn-glycerol 3-phosphate ⇌ PPi + CDP-1,2-dioctadecanoylglycerol | cytosol | 2.7.7.41 | peg.1143 | -
Phosphatidylserine syntase (n-C18:0) | L-Serine + CDP-1,2-dioctadecanoylglycerol → CMP + H+ + phosphatidylserine dioctadecanoyl | cytosol | 2.7.8.8 | peg.4645 | -
Phosphatidylserine decarboxylase (n-C18:0) | 2 H+ + phosphatidylserine dioctadecanoyl ⇌ CO2 + phosphatidylethanolamine dioctadecanoyl | cytosol | 4.1.1.65 | peg.4929 | -
diacylglycerol kinase (n-C18:0) | ATP + 1,2-Diacyl-sn-glycerol dioctadecanoyl ⇌ ADP + 1,2-dioctadecanoyl-sn-glycerol 3-phosphate | cytosol | 2.7.1.107 | peg.1229 | -
stearoyl-glycerol-3-phosphate O-acyltransferase | Glycerol-3-phosphate + strcoa → CoA + 1-octadecanoyl-sn-glycerol 3-phosphate | cytosol | 2.3.1.15 | (peg.1118) or (peg.1477 and peg.417) | -
Lysophospholipase L1 (2-acylglycerophosphotidate, n-C18:0) (periplasm) | H2O + 1-octadecanoyl-sn-glycerol 3-phosphate ⇌ H+ + Glycerol-3-phosphate + ocdca | cytosol | 3.1.1.5 | (peg.4032) or (peg.5180) | -
Phosphatidylglycerol synthase (n-C16:0) | Glycerol-3-phosphate + CDP-1,2-dihexadecanoylglycerol ⇌ CMP + Phosphatidylglycerophosphate dihexadecanoyl | cytosol | 2.7.8.5 | peg.3645 | -
phosphatidylglycerol phosphate phosphatase (n-C16:0) | H2O + Phosphatidylglycerophosphate dihexadecanoyl → Phosphate + H+ + Phosphatidylglycerol dihexadecanoyl | cytosol | 3.1.3.27 | peg.561 | -
Lysophospholipase L2 (2-acylglycerophosphotidate, n-C18:0) | H2O + 2-octadecanoyl-sn-glycerol 3-phosphate ⇌ H+ + Glycerol-3-phosphate + ocdca_C18H35O2 | cytosol | 3.1.1.5 | (peg.4032) or (peg.5180) | -
glycerol-3-phosphate acyltransferase (C14:1) | Glycerol-3-phosphate + Tetradecenoyl-ACP → ACP + 1-tetradec-7-enoyl-sn-glycerol 3-phosphate | cytosol | 2.3.1.15 | (peg.1118) or (peg.1477 and peg.417) | -
1-tetradec-7-enoyl-sn-glycerol 3-phosphate O-acyltransferase (n-C14:1) | Tetradecenoyl-ACP + 1-tetradec-7-enoyl-sn-glycerol 3-phosphate → ACP + 1,2-ditetradec-7-enoyl-sn-glycerol 3-phosphate | cytosol | 2.3.1.51 | (peg.1413) or (peg.4437) or (peg.74) | -
diacylglycerol kinase (n-C14:1) | ATP + 1,2-Diacyl-sn-glycerol ditetradec-7-enoyl ⇌ ADP + 1,2-ditetradec-7-enoyl-sn-glycerol 3-phosphate | cytosol | 2.7.1.107 | peg.1229 | -
CDP-diacylglycerol synthetase (n-C14:1) | CTP + 1,2-ditetradec-7-enoyl-sn-glycerol 3-phosphate ⇌ PPi + CDP-1,2-ditetradec-7-enoylglycerol | cytosol | 2.7.7.41 | peg.1143 | -
Phosphatidylserine syntase (n-C14:1) | L-Serine + CDP-1,2-ditetradec-7-enoylglycerol → CMP + H+ + phosphatidylserine ditetradec-7-enoyl | cytosol | 2.7.8.8 | peg.4645 | -
Phosphatidylserine decarboxylase (n-C14:1) | 2 H+ + phosphatidylserine ditetradec-7-enoyl ⇌ CO2 + phosphatidylethanolamine ditetradec-7-enoyl | cytosol | 4.1.1.65 | peg.4929 | -
Phosphatidylglycerol synthase (n-C14:1) | Glycerol-3-phosphate + CDP-1,2-ditetradec-7-enoylglycerol ⇌ CMP + Phosphatidylglycerophosphate ditetradec-7-enoyl | cytosol | 2.7.8.5 | peg.3645 | -
phosphatidylglycerol phosphate phosphatase (n-C14:1) | H2O + Phosphatidylglycerophosphate ditetradec-7-enoyl → Phosphate + H+ + Phosphatidylglycerol ditetradec-7-enoyl | cytosol | 3.1.3.27 | peg.561 | -
Lysophospholipase L1 (2-acylglycerophosphotidate, n-C14:1) (periplasm) | H2O + 1-tetradec-7-enoyl-sn-glycerol 3-phosphate ⇌ H+ + Glycerol-3-phosphate + tetradecenoate | cytosol | 3.1.1.5 | (peg.4032) or (peg.5180) | -
glycerol-3-phosphate acyltransferase (C12:0) | Glycerol-3-phosphate + Dodecanoyl-ACP → ACP + 1-dodecanoyl-sn-glycerol 3-phosphate | cytosol | 2.3.1.15 | (peg.1118) or (peg.1477 and peg.417) | -
1-tetradecanoyl-sn-glycerol 3-phosphate O-acyltransferase (n-C12:0) | Dodecanoyl-ACP + 1-dodecanoyl-sn-glycerol 3-phosphate → ACP + 1,2-didodecanoyl-sn-glycerol 3-phosphate | cytosol | 2.3.1.51 | (peg.1413) or (peg.4437) or (peg.74) | -
diacylglycerol kinase (n-C12:0) | ATP + 1,2-Diacyl-sn-glycerol didodecanoyl ⇌ ADP + 1,2-didodecanoyl-sn-glycerol 3-phosphate | cytosol | 2.7.1.107 | peg.1229 | -
CDP-diacylglycerol synthetase (n-C12:0) | CTP + 1,2-didodecanoyl-sn-glycerol 3-phosphate ⇌ PPi + CDP-1,2-didodecanoylglycerol | cytosol | 2.7.7.41 | peg.1143 | -
Phosphatidylserine syntase (n-C12:0) | L-Serine + CDP-1,2-didodecanoylglycerol → CMP + H+ + phosphatidylserine didodecanoyl | cytosol | 2.7.8.8 | peg.4645 | -
Phosphatidylserine decarboxylase (n-C12:0) | 2 H+ + phosphatidylserine didodecanoyl ⇌ CO2 + phosphatidylethanolamine didodecanoyl | cytosol | 4.1.1.65 | peg.4929 | -
Phosphatidylglycerol synthase (n-C16:1) | Glycerol-3-phosphate + CDP-1,2-dihexadec-9-enoylglycerol ⇌ CMP + Phosphatidylglycerophosphate dihexadec-9-enoyl | cytosol | 2.7.8.5 | peg.3645 | -
phosphatidylglycerol phosphate phosphatase (n-C16:1) | H2O + Phosphatidylglycerophosphate dihexadec-9-enoyl → Phosphate + H+ + Phosphatidylglycerol dihexadec-9-enoyl | cytosol | 3.1.3.27 | peg.561 | -
Lysophospholipase L2 (2-acylglycerophosphotidate, n-C14:1) | H2O + 2-tetradec-7-enoyl-sn-glycerol 3-phosphate ⇌ H+ + Glycerol-3-phosphate + tetradecenoate | cytosol | 3.1.1.5 | (peg.4032) or (peg.5180) | -
glycerol-3-phosphate acyltransferase (C18:0) | Glycerol-3-phosphate + Octadecanoyl-ACP → ACP + 1-octadecanoyl-sn-glycerol 3-phosphate | cytosol | 2.3.1.15 | (peg.1118) or (peg.1477 and peg.417) | -
1-octadecanoyl-sn-glycerol 3-phosphate O-acyltransferase (n-C18:0) | Octadecanoyl-ACP + 1-octadecanoyl-sn-glycerol 3-phosphate → ACP + 1,2-dioctadecanoyl-sn-glycerol 3-phosphate | cytosol | 2.3.1.51 | (peg.1413) or (peg.4437) or (peg.74) | -
glycerol-3-phosphate transport in via proton symport | H+ [extracellular] + Glycerol-3-phosphate [extracellular] ⇌ H+ [cytosol] + Glycerol-3-phosphate [cytosol] | several | - | (peg.3235) or (peg.3344) | -
glycerol-3-phosphate dehydrogenase (demethylmenaquinone-8) | Glycerol-3-phosphate + 2-Demethylmenaquinone 8 → Glycerone-phosphate + 2-Demethylmenaquinol 8 | cytosol | 1.1.99.5 | peg.4311 | -
fumarate reductase | Fumarate + 2-Demethylmenaquinol 8 ⇌ Succinate + 2-Demethylmenaquinone 8 | cytosol | 1.3.99.1 | peg.3735 and peg.3736 and peg.3737 and peg.3738 | -
fumarate reductase | Fumarate + Menaquinol 8 ⇌ Succinate + Menaquinone 8 | cytosol | 1.3.99.1 | peg.3735 and peg.3736 and peg.3737 and peg.3738 | -
succinate transporter in/out via proton symport | Succinate [extracellular] + H+ [extracellular] ⇌ Succinate [cytosol] + H+ [cytosol] | several | 2.A.56.-.- | (peg.1564) or (peg.1873) | -
Succinate-semialdehyde:NADP+ oxidoreductase | H2O + NADP + 4-Oxobutanoate ⇌ NADPH + Succinate + 2 H+ | cytosol | 1.2.1.16 | (peg.234) or (peg.2685) | -
succinate transport via proton symport (2 H) | Succinate [extracellular] + 2 H+ [extracellular] ⇌ Succinate [cytosol] + 2 H+ [cytosol] | several | - | peg.4200 | -
Succinate-semialdehyde:NAD+ oxidoreductase | H2O + NAD + 4-Oxobutanoate ⇌ NADH + Succinate + 2 H+ | cytosol | 1.2.1.16 | peg.2685 | -
succinate dehydrogenase (irreversible) | Succinate + Ubiquinone-8 ⇌ Fumarate + Ubiquinol-8 | cytosol | 1.3.99.1 | peg.3735 and peg.3736 and peg.3737 and peg.3738 | -
fumarate transport in/out via proton symport | H+ [extracellular] + Fumarate [extracellular] ⇌ H+ [cytosol] + Fumarate [cytosol] | several | 2.A.56.-.- | (peg.1564) or (peg.1873) | -
Fumarate transport via proton symport (2 H) | 2 H+ [extracellular] + Fumarate [extracellular] ⇌ 2 H+ [cytosol] + Fumarate [cytosol] | several | - | peg.4200 | -
NADH dehydrogenase (menaquinone-8 & 0 protons) | NADH + H+ + Menaquinone 8 → NAD + Menaquinol 8 | cytosol | 1.6.5.3 | (peg.2254) or (peg.2892) or (peg.667) | -
cytochrome oxidase bd (menaquinol-8: 2 protons) | 0.5 O2 [cytosol] + 2 H+ [cytosol] + Menaquinol 8 [cytosol] → H2O [cytosol] + 2 H+ [extracellular] + Menaquinone 8 [cytosol] | several | - | (peg.3738) or (peg.4501 and peg.4502) or (peg.843 and peg.844 and peg.845 and peg.846) | -
Nitrate reductase (Menaquinol-8) | 2 H+ [cytosol] + Nitrate [cytosol] + Menaquinol 8 [cytosol] ⇌ H2O [cytosol] + 2 H+ [extracellular] + Nitrite [cytosol] + Menaquinone 8 [cytosol] | several | - | peg.1293 and peg.1294 | -
ammonium-hydroxide:NAD(P)+ oxidoreductase | 3 NADPH + 5 H+ + Nitrite → 2 H2O + 3 NADP + NH3 | cytosol | 1.7.1.4 | peg.1294 and peg.1295 | -
ammonium-hydroxide:NADP+ oxidoreductase | 3 NADH + 5 H+ + Nitrite → 2 H2O + 3 NAD + NH3 | cytosol | 1.7.1.4 | peg.1293 and peg.1294 and peg.1295 | -
Nitrate reductase (Ubiquinol-8) | 2 H+ [cytosol] + Nitrate [cytosol] + Ubiquinol-8 [cytosol] ⇌ H2O [cytosol] + 2 H+ [extracellular] + Nitrite [cytosol] + Ubiquinone-8 [cytosol] | several | 1.7.99.4 | peg.1293 | -
nitrite transport in via proton symport | H+ [extracellular] + Nitrite [extracellular] ⇌ H+ [cytosol] + Nitrite [cytosol] | several | - | peg.1592 | -
Malate dehydrogenase (menaquinone 8 as acceptor) | L-Malate + Menaquinone 8 → Oxaloacetate + Menaquinol 8 | cytosol | 1.1.99.16 | (peg.1648) or (peg.2829) or (peg.4115) or (peg.786) | -
Malate dehydrogenase (ubiquinone 8 as acceptor) | L-Malate + Ubiquinone-8 ⇌ Oxaloacetate + Ubiquinol-8 | cytosol | 1.1.99.16 | (peg.1648) or (peg.2829) or (peg.4115) or (peg.786) | -
L-Lactate dehydrogenase (menaquinone) | L-Lactate + Menaquinone 8 → Pyruvate + Menaquinol 8 | cytosol | 1.1.2.3 | peg.4707 | -
L-Lactate dehydrogenase (ubiquinone) | L-Lactate + Ubiquinone-8 ⇌ Pyruvate + Ubiquinol-8 | cytosol | 1.1.2.3 | peg.4707 | -
(2-Aminoethyl)phosphonate:pyruvate aminotransferase | Pyruvate + Ciliatine ⇌ L-Alanine + Phosphonoacetaldehyde | cytosol | 2.6.1.37 | peg.1821 | -
aminopeptidase | H2O + H+ + met-L-ala-L ⇌ L-Alanine + L-Methionine | cytosol | - | (peg.1137) or (peg.1292) or (peg.1538) or (peg.980) | -
aminopeptidase | H2O + ala-L-Thr-L ⇌ L-Alanine + L-Threonine | cytosol | 3.4.11.2 | (peg.1137) or (peg.1292) or (peg.1538) or (peg.980) | -